Exchange/demand reaction in Christensenellaceae nov ERR1022455
Subsystem of AGORA2 Christensenellaceae nov ERR1022455, a genome-scale metabolic model of Christensenellaceae nov ERR1022455, version 2.01. It holds 100 reactions and 107 genes.

reaction | equation | compartment | EC | gene rule | PMID
Demand for ATP, Cytosolic | ATP + H2O => ADP + H+ + phosphate | cytosol | - | - | -
DNA replication | => DNA replication | cytosol | - | unknown gene and ERR1022455.contigs.RAST.CDS.671 and (ERR1022455.contigs.RAST.CDS.1785 or ERR1022455.contigs.RAST.CDS.941) and ERR1022455.contigs.RAST.CDS.1623 and ERR1022455.contigs.RAST.CDS.1622 and ERR1022455.contigs.RAST.CDS.503 and unknown gene and ERR1022455.contigs.RAST.CDS.788 and (ERR1022455.contigs.RAST.CDS.1553 or ERR1022455.contigs.RAST.CDS.2311) and ERR1022455.contigs.RAST.CDS.2027 and (ERR1022455.contigs.RAST.CDS.1556 or ERR1022455.contigs.RAST.CDS.1987) and ERR1022455.contigs.RAST.CDS.564 and unknown gene and (ERR1022455.contigs.RAST.CDS.2513 or ERR1022455.contigs.RAST.CDS.1724) and (ERR1022455.contigs.RAST.CDS.1723 or ERR1022455.contigs.RAST.CDS.2515) and ERR1022455.contigs.RAST.CDS.1403 and ERR1022455.contigs.RAST.CDS.2510 and unknown gene and ERR1022455.contigs.RAST.CDS.1563 and ERR1022455.contigs.RAST.CDS.2509 and unknown gene and ERR1022455.contigs.RAST.CDS.1683 and ERR1022455.contigs.RAST.CDS.1557 | -
Protein biosynthesis | => Protein biosynthesis | cytosol | - | ERR1022455.contigs.RAST.CDS.88 and ERR1022455.contigs.RAST.CDS.100 and ERR1022455.contigs.RAST.CDS.804 and ERR1022455.contigs.RAST.CDS.1550 and ERR1022455.contigs.RAST.CDS.1228 and ERR1022455.contigs.RAST.CDS.111 and ERR1022455.contigs.RAST.CDS.580 and ERR1022455.contigs.RAST.CDS.91 and (ERR1022455.contigs.RAST.CDS.448 or ERR1022455.contigs.RAST.CDS.1811) and ERR1022455.contigs.RAST.CDS.93 and ERR1022455.contigs.RAST.CDS.1823 and ERR1022455.contigs.RAST.CDS.2477 and ERR1022455.contigs.RAST.CDS.796 and (ERR1022455.contigs.RAST.CDS.230 or ERR1022455.contigs.RAST.CDS.449) and ERR1022455.contigs.RAST.CDS.792 and ERR1022455.contigs.RAST.CDS.1151 and ERR1022455.contigs.RAST.CDS.446 and ERR1022455.contigs.RAST.CDS.95 and ERR1022455.contigs.RAST.CDS.97 and ERR1022455.contigs.RAST.CDS.121 and ERR1022455.contigs.RAST.CDS.90 and ERR1022455.contigs.RAST.CDS.115 and ERR1022455.contigs.RAST.CDS.18 and ERR1022455.contigs.RAST.CDS.2538 and unknown gene and ERR1022455.contigs.RAST.CDS.326 and ERR1022455.contigs.RAST.CDS.102 and ERR1022455.contigs.RAST.CDS.2312 and ERR1022455.contigs.RAST.CDS.806 and ERR1022455.contigs.RAST.CDS.1575 and unknown gene and ERR1022455.contigs.RAST.CDS.86 and ERR1022455.contigs.RAST.CDS.663 and ERR1022455.contigs.RAST.CDS.1565 and ERR1022455.contigs.RAST.CDS.1248 and ERR1022455.contigs.RAST.CDS.87 and ERR1022455.contigs.RAST.CDS.164 and ERR1022455.contigs.RAST.CDS.89 and ERR1022455.contigs.RAST.CDS.2034 and ERR1022455.contigs.RAST.CDS.2364 and ERR1022455.contigs.RAST.CDS.113 and ERR1022455.contigs.RAST.CDS.92 and ERR1022455.contigs.RAST.CDS.2508 and ERR1022455.contigs.RAST.CDS.154 and ERR1022455.contigs.RAST.CDS.101 and ERR1022455.contigs.RAST.CDS.2032 and ERR1022455.contigs.RAST.CDS.98 and ERR1022455.contigs.RAST.CDS.120 and ERR1022455.contigs.RAST.CDS.94 and ERR1022455.contigs.RAST.CDS.132 and ERR1022455.contigs.RAST.CDS.650 and ERR1022455.contigs.RAST.CDS.85 and ERR1022455.contigs.RAST.CDS.2300 and ERR1022455.contigs.RAST.CDS.99 and ERR1022455.contigs.RAST.CDS.2266 and ERR1022455.contigs.RAST.CDS.2024 and ERR1022455.contigs.RAST.CDS.2325 and ERR1022455.contigs.RAST.CDS.84 and ERR1022455.contigs.RAST.CDS.1247 and ERR1022455.contigs.RAST.CDS.104 and ERR1022455.contigs.RAST.CDS.112 and ERR1022455.contigs.RAST.CDS.668 and ERR1022455.contigs.RAST.CDS.163 and unknown gene and ERR1022455.contigs.RAST.CDS.669 and ERR1022455.contigs.RAST.CDS.110 and ERR1022455.contigs.RAST.CDS.1775 and ERR1022455.contigs.RAST.CDS.2310 and ERR1022455.contigs.RAST.CDS.667 and ERR1022455.contigs.RAST.CDS.1251 and unknown gene and ERR1022455.contigs.RAST.CDS.1795 and ERR1022455.contigs.RAST.CDS.2031 and ERR1022455.contigs.RAST.CDS.96 and ERR1022455.contigs.RAST.CDS.1812 and ERR1022455.contigs.RAST.CDS.103 and ERR1022455.contigs.RAST.CDS.450 | -
RNA transcription | => RNA transcription | cytosol | - | ERR1022455.contigs.RAST.CDS.1783 and ERR1022455.contigs.RAST.CDS.2507 and ERR1022455.contigs.RAST.CDS.1126 and unknown genes and ERR1022455.contigs.RAST.CDS.160 and ERR1022455.contigs.RAST.CDS.161 and ERR1022455.contigs.RAST.CDS.672 and unknown gene and ERR1022455.contigs.RAST.CDS.795 and unknown gene and ERR1022455.contigs.RAST.CDS.114 and ERR1022455.contigs.RAST.CDS.787 | -
Boundary reactions, cytosol, leaves the system: 4-Hydroxy-benzyl alcohol; 5-deoxyribose.
Boundary reactions, extracellular space, both ways: meso-2,6-Diaminoheptanedioate; Acetate; Acetaldehyde; L-alanine; L-alanyl-L-aspartate; L-alanyl-L-glutamine; L-alanyl-L-glutamate; L-alanylglycine; L-alanyl-L-histidine; L-alanyl-L-leucine; L-alanyl-L-threonine; L-arabinose; Arabinotriose; Biotin; calcium(2+); Cadmium; cellobiose; L-cysteinylglycine; Chloride; Carbon dioxide; Co2+; chromate; Cu2+; Ethanol; Fe2+; Fe3+; Folate; Formate; D-glucose; L-glutamine; Glycine; Glycyl-L-asparagine; Glycyl-L-aspartate; glycine betaine; Glycerol 3-phosphate; Gly-Cys; Glycyl-L-glutamine; Glycyl-L-glutamate; Glycylleucine; Glycyl-L-methionine; Glycylphenylalanine; Glycylproline; Glycyl-L-tyrosine; proton; Water; Hg2+; Hypoxanthine; L-isoleucine; Inosine; potassium; L-lactate; L-leucine; L-lysine; Maltose; Maltohexaose; maltotriose; mannotriose (beta-1,4); D-Methionine; L-methionine; L-methionyl-L-alanine; L-methionine-R-sulfoxide; L-Methionine Sulfoxide; magnesium; Mn2+; Menaquinone 7; Sodium; Ammonium; O2; octadecanoate (n-C18:0); Ornithine; Lead; L-phenylalanine; Protoheme; hydrogenphosphate; (R)-Pantothenate; Diphosphate; L-proline; Putrescine; Riboflavin; Siroheme; sulfate; Spermidine; Stachyose; Succinate; Thiamin; L-threonine; Thymidine; L-tryptophan; L-tyrosine; uracil; L-valine; Zinc.
Boundary reactions, cytosol, both ways: Produced biomass; Peptidoglycan polymer (n-1 subunits).